AGORA2 Escherichia coli 99 0848: Thiamine metabolism
Organism: Escherichia coli 99 0848
15 reactions and 22 genes.

- 5-amino-1-(5-phospho-D-ribosyl)imidazole + H2O → 4-Amino-5-hydroxymethyl-2-methylpyrimidine + glycolaldehyde + 0.5 O2 + phosphate in the cytosol. 4-amino-5-hydroxymethyl-2-methylpyrimidine synthetase, encoded by EC990848_RS01815. MetaNetX MNXR80464.
- 4-Amino-5-hydroxymethyl-2-methylpyrimidine + ATP → 4-Amino-2-methyl-5-phosphomethylpyrimidine + ADP + H+ in the cytosol. hydroxymethylpyrimidine kinase (ATP) (EC 2.7.1.49), encoded by EC990848_RS11095. MetaNetX MNXR2985.
- 4-Amino-2-methyl-5-phosphomethylpyrimidine + ATP → 2-Methyl-4-amino-5-hydroxymethylpyrimidine diphosphate + ADP in the cytosol. phosphomethylpyrimidine kinase (EC 2.7.4.7), encoded by 1005431.3.2826_18.peg. MetaNetX MNXR69768.
- 2-Methyl-4-amino-5-hydroxymethylpyrimidine diphosphate + 4-Methyl-5-(2-phosphoethyl)-thiazole + H+ → Diphosphate + Thiamin monophosphate in the cytosol. thiamine-phosphate diphosphorylase (EC 2.5.1.3), encoded by EC990848_RS01820. MetaNetX MNXR55960.
- H2O + Thiamin monophosphate → phosphate + Thiamin in the cytosol. Thiamin Phosphatase (EC 3.1.3.1, 3.1.3.100, 3.1.3.2), encoded by WP_001302045.1. KEGG R02135; MetaNetX MNXR104823.
- ATP + Thiamin → ADP + H+ + Thiamin monophosphate in the cytosol. thiamine kinase (EC 2.7.1.89), encoded by EC990848_RS16375 or WP_001116562.1.
- ATP + Thiamin monophosphate → ADP + Thiamine diphosphate in the cytosol. thiamine-phosphate kinase (EC 2.7.4.16), encoded by WP_000742111.1 or EC990848_RS20585.
- 2-Methyl-4-amino-5-hydroxymethylpyrimidine diphosphate + 4-Methyl-5-[2-(phosphonooxy)ethyl]-1,3-thiazole-2-carboxylate + 2 H+ ⇌ CO2 + Diphosphate + Thiamin monophosphate in the cytosol. Thiamine-phosphate diphosphorylase, encoded by 1005431.3.4854_5.peg.
- H2O + Thiamin → 4-Amino-5-hydroxymethyl-2-methylpyrimidine + 4-Methyl-5-(2-hydroxyethyl)-thiazole + H+ in the cytosol. thiaminase (EC 3.5.99.2), encoded by WP_001237072.1 or EC990848_RS19410. MetaNetX MNXR5106.
- 4-Methyl-5-(2-hydroxyethyl)-thiazole + ATP → 4-Methyl-5-(2-phosphoethyl)-thiazole + ADP + H+ in the cytosol. hydroxyethylthiazole kinase (EC 2.7.1.50), encoded by WP_001195634.1 or EC990848_RS11090. MetaNetX MNXR2946.
- 5-amino-1-(5-phospho-D-ribosyl)imidazole + H2O + NAD+ → 4-Amino-2-methyl-5-phosphomethylpyrimidine + 2 Formate + 3 H+ + NADH in the cytosol. 4-amino-2-methyl-5-phosphomethylpyrimidine synthetase, no gene assigned. MetaNetX MNXR68362.
- 5-amino-1-(5-phospho-D-ribosyl)imidazole + S-Adenosyl-L-methionine → 4-Amino-2-methyl-5-phosphomethylpyrimidine + carbon monoxide + 5-Deoxyadenosine + Formate + 2 H+ + L-methionine in the cytosol. 4-amino-2-methyl-5-phosphomethylpyrimidine synthetase, encoded by 1005431.3.4855_16.peg.
- Adenylyl-[ThiS protein] + S-sulfanylcysteine-[IscS protein] + NADPH ⇌ AMP + HS-[IscS protein] + NADP+ + Thiocarboxy-[ThiS protein] in the cytosol. tRNA uracil 4-sulfurtransferase, encoded by 1005431.3.714_15.peg.
- 1-deoxy-D-xylulose 5-phosphate + Iminoglycine + Thiocarboxy-[ThiS protein] ⇌ 2-[(2R,5Z)-2-Carboxy-4-methylthiazol-5(2H)-ylidene]ethyl phosphate + 2 H2O + H+ + [ThiS protein] in the cytosol. Thiazole synthase, encoded by 1005431.3.4851.peg.
- ATP + L-cysteine + 1-deoxy-D-xylulose 5-phosphate + L-tyrosine → 4-Hydroxy-benzyl alcohol + 4-Methyl-5-(2-phosphoethyl)-thiazole + L-alanine + AMP + CO2 + H2O + H+ + Diphosphate in the cytosol. thiazole phosphate synthesis, encoded by EC990848_RS01835 and (WP_001166238.1 or EC990848_RS01830) and unknown gene and EC990848_RS01825 and WP_000144581.1 and unknown gene. MetaNetX MNXR69971.